Pentose phosphate pathway in Limosilactobacillus equigenerosi
Subsystem of Lactobacillus equigenerosi strain NRIC 0697 (Tjmoutinho/Lactobacillus), a genome-scale metabolic model of Limosilactobacillus equigenerosi. It holds 14 reactions and 16 genes.
The model file names no subsystems; reactions are grouped by the subsystem or pathway that their identifiers have in BiGG, VMH, KEGG or MetaCyc, so a group may be only a fragment of its pathway.

1. ATP:D-ribose 5-phosphotransferase, EC 2.7.1.15
   ATP + D-Ribose <=> ADP + H+ + ribose-5-phosphate  (cytosol)
   Genes: 417373_._4_._peg_._146 or 417373_._4_._peg_._651 or 417373_._4_._peg_._652

2. ATP:D-ribose-5-phosphate diphosphotransferase, EC 2.7.6.1
   ATP + ribose-5-phosphate <=> AMP + H+ + PRPP  (cytosol)
   Genes: 417373_._4_._peg_._1045 or 417373_._4_._peg_._1111

3. D-Ribose 1,5-phosphomutase, EC 5.4.2.2, 5.4.2.7
   Ribose 1-phosphate <=> ribose-5-phosphate  (cytosol)
   Genes: 417373_._4_._peg_._658 or 417373_._4_._peg_._1319

4. ATP:2-dehydro-3-deoxy-D-gluconate 6-phosphotransferase, EC 2.7.1.178, 2.7.1.45
   ATP + 2-keto-3-deoxygluconate <=> ADP + H+ + 2-Keto-3-deoxy-6-phosphogluconate  (cytosol)
   Genes: 417373_._4_._peg_._552

5. 2-Deoxy-D-ribose 1-phosphate 1,5-phosphomutase, EC 5.4.2.7
   deoxyribose-1-phosphate <=> deoxyribose-5-phosphate  (cytosol)
   Genes: 417373_._4_._peg_._658

6. 2-deoxy-D-ribose-5-phosphate acetaldehyde-lyase (D-glyceraldehyde-3-phosphate-forming), EC 4.1.2.4
   deoxyribose-5-phosphate <=> Acetaldehyde + Glyceraldehyde3-phosphate  (cytosol)
   Genes: 417373_._4_._peg_._657

7. Deoxyribokinase, EC 2.7.1.15
   ADP + H+ + deoxyribose-5-phosphate <=> ATP + Thyminose  (cytosol)
   Genes: 417373_._4_._peg_._146 or 417373_._4_._peg_._651 or 417373_._4_._peg_._652

8. ATP:D-Gluconate 6-phosphotransferase, EC 2.7.1.12
   ATP + GLCN <=> ADP + H+ + 6-Phospho-D-gluconate  (cytosol)
   Genes: 417373_._4_._peg_._540 or 417373_._4_._peg_._540

9. 6-Phospho-D-gluconate:NADP+ 2-oxidoreductase (decarboxylating), EC 1.1.1.351, 1.1.1.44
   NADP + 6-Phospho-D-gluconate => NADPH + CO2 + D-Ribulose5-phosphate  (cytosol)
   Genes: 417373_._4_._peg_._125

10. D-Ribulose-5-phosphate 3-epimerase, EC 5.1.3.1
   D-Ribulose5-phosphate <=> D-Xylulose5-phosphate  (cytosol)
   Genes: 417373_._4_._peg_._511 or 417373_._4_._peg_._1449

11. D-Xylulose 5-phosphate D-glyceraldehyde-3-phosphate-lyase (adding phosphate; acetyl-phosphate-forming), EC 4.1.2.22, 4.1.2.9
   Phosphate + D-Xylulose5-phosphate => H2O + Glyceraldehyde3-phosphate + Acetylphosphate  (cytosol)
   Genes: 417373_._4_._peg_._140

12. D-ribose-5-phosphate aldose-ketose-isomerase, EC 5.3.1.6
   D-Ribulose5-phosphate => ribose-5-phosphate  (cytosol)

13. beta-D-Glucose-6-phosphate:NADP+ 1-oxoreductase, EC 1.1.1.49
   NADP + beta-D-Glucose 6-phosphate <=> NADPH + H+ + 6-phospho-D-glucono-1-5-lactone  (cytosol)
   Genes: 417373_._4_._peg_._126

14. 6-Phospho-D-glucono-1,5-lactone lactonohydrolase, EC 3.1.1.31
   H2O + 6-phospho-D-glucono-1-5-lactone => H+ + 6-Phospho-D-gluconate  (cytosol)
   Genes: 417373_._4_._peg_._1080

Genes: 417373_._4_._peg_._146, 417373_._4_._peg_._651, 417373_._4_._peg_._652, 417373_._4_._peg_._552, 417373_._4_._peg_._511, 417373_._4_._peg_._1449, 417373_._4_._peg_._1080, 417373_._4_._peg_._658, 417373_._4_._peg_._657, 417373_._4_._peg_._1045, 417373_._4_._peg_._1111, 417373_._4_._peg_._125, 417373_._4_._peg_._140, 417373_._4_._peg_._540, 417373_._4_._peg_._126, 417373_._4_._peg_._1319